Selenocompound metabolism in Aerococcus urinae
Subsystem of 1376.123 (emmamglass/ProbioticsAndWomensHealth), a genome-scale metabolic model of Aerococcus urinae. It holds 7 reactions and 19 genes.
The model file names no subsystems; reactions are grouped by the subsystem or pathway that their identifiers have in BiGG, VMH, KEGG or MetaCyc, so a group may be only a fragment of its pathway.
Identifiers like pmob:HG718_01310 are KEGG genes, often of other species, which seem to stand in for this genome's matching genes.

- Selenate + ATP <=> PPi + Adenylylselenate in the cytosol. ATP:selenate adenylyltransferase (EC 2.7.7.4), encoded by pmob:HG718_01310 or cad:Curi_c25190 or nmv:NITMOv2_0338 or rpe:RPE_1761 or gxl:H845_1736 or bvl:BF3285c1_0489.
- Selenite + 3 NADPH + 4 H+ <=> 3 H2O + 3 NADP + Selenide in the cytosol. Hydrogen selenide:NADP+ oxidoreductase (EC 1.8.1.-, 1.8.1.9), encoded by aun:AWM73_08305 or rau:MC5_04650 or ock:EXM22_05120 or aun:AWM73_07740 or req:REQ_25220.
- Methylselenic acid + 2 NADPH + 3 H+ <=> Methaneselenol + 2 H2O + 2 NADP in the cytosol. methaneselenol:NADP+ oxidoreductase (EC 1.8.1.9), encoded by aun:AWM73_08305 or rau:MC5_04650 or ock:EXM22_05120 or aun:AWM73_07740 or req:REQ_25220.
- Selenomethionine + H2O <=> Methaneselenol + NH3 + 2-Oxobutyrate in the cytosol. Selenomethionine methanethiol-lyase (deaminating) (EC 4.4.1.1, 4.4.1.11), encoded by cbi:CLJ_B0032.
- O-Phosphorylhomoserine + Selenocysteine <=> Selenocystathionine + Phosphate in the cytosol. O-phosphorylhomoserine phosphate-lyase (adding selenocysteine) (EC 2.5.1.48), encoded by aun:AWM73_00095.
- H2O + Selenocystathionine <=> NH3 + Pyruvate + Selenohomocysteine in the cytosol. Selenocystathionine L-homocysteine-lyase (deaminating) (EC 4.4.1.8), encoded by aun:AWM73_08400 or tta:Theth_1508.
- Selenohomocysteine + 5-Methyltetrahydropteroyltri-L-glutamate <=> Selenomethionine + Tetrahydropteroyltri-L-glutamate in the cytosol. 5-methyltetrahydropteroyltri-L-glutamate:L-selenohomocysteine Se-methyltransferase (EC 2.1.1.13, 2.1.1.14), encoded by aun:AWM73_01235 or aun:AWM73_00685 or daa:AKL17_2636 or aun:AWM73_04460.